Sulfur cycle - Thermobispora bispora
KEGG pathway tbi01320
Organism: Thermobispora bispora (Prokaryotes > Bacteria > Actinomycetota > Thermobispora)
Projected from a reference pathway through KEGG orthologs, so not all of it need apply to this organism.
Class: Pathway map

Assimilatory sulfate reduction, sulfate => H2S (module M00176, partly present):
Step 1: Sulfate => Adenylyl sulfate. ATP + Sulfate <=> Diphosphate + Adenylyl sulfate (R00529, EC 2.7.7.4). Catalysed by sulfate adenylyltransferase subunit 1: Tbis_3148; sulfate adenylyltransferase subunit 2: Tbis_3149; sulfate adenylyltransferase: Tbis_3137.
Step 2: Adenylyl sulfate => 3'-Phosphoadenylyl sulfate. Reaction R00509. No gene is listed for this step.
Step 3: 3'-Phosphoadenylyl sulfate => Sulfite. Thioredoxin + 3'-Phosphoadenylyl sulfate <=> Thioredoxin disulfide + Sulfite + Adenosine 3',5'-bisphosphate (R02021, EC 1.8.4.8). Catalysed by phosphoadenosine phosphosulfate reductase: Tbis_2246.
Step 4: Sulfite => Hydrogen sulfide. Hydrogen sulfide + 6 Oxidized ferredoxin + 3 H2O <=> Sulfite + 6 Reduced ferredoxin + 6 H+ (R00859, EC 1.8.7.1). Catalysed by sulfite reductase (ferredoxin): Tbis_2244.

Other genes on the map:
- Tbis_1903: DoxX family protein [K16937; EC 1.8.5.2]
